A KEGG organism pathway
Organism: Paraflavitalea soli (Prokaryotes > Bacteria > Bacteroidota > Paraflavitalea) (part 5 of 7)
The steps and any description are KEGG's general ones. This genome's genes are matched to them by orthology.

Further reactions
- 3-Methyl-1-hydroxybutyl-ThPP + Enzyme N6-(lipoyl)lysine <=> [Dihydrolipoyllysine-residue (2-methylpropanoyl)transferase] S-(3-methylbutanoyl)dihydrolipoyllysine + Thiamin diphosphate (R07602, EC 1.2.4.4). Catalysed by 2-oxoisovalerate dehydrogenase E1 component: D3H65_22495, D3H65_29400.
- 3-Methylcrotonyl-CoA <=> 3-Methylglutaconyl-CoA. ATP + 3-Methylcrotonyl-CoA + HCO3- <=> ADP + Orthophosphate + 3-Methylglutaconyl-CoA (R04138, EC 6.4.1.4). Catalysed by 3-methylcrotonyl-CoA carboxylase beta subunit: D3H65_14180.
- (S)-3-Hydroxy-3-methylglutaryl-CoA <=> Acetoacetate. (S)-3-Hydroxy-3-methylglutaryl-CoA <=> Acetyl-CoA + Acetoacetate (R01360, EC 4.1.3.4). Catalysed by hydroxymethylglutaryl-CoA lyase: D3H65_03290.
- L-Galactose <=> L-Galactono-1,4-lactone. L-Galactose + NAD+ <=> L-Galactono-1,4-lactone + NADH + H+ (R07675, EC 1.1.1.122). Catalysed by D-threo-aldose 1-dehydrogenase: D3H65_08955.
- Oxaloacetate <=> L-Aspartate. L-Aspartate + 2-Oxoglutarate <=> Oxaloacetate + L-Glutamate (R00355, EC 2.6.1.1). Catalysed by aspartate aminotransferase: D3H65_05190, D3H65_16620, D3H65_24475.
- Coenzyme M 7-mercaptoheptanoylthreonine-phosphate heterodisulfide <=> Coenzyme B + Coenzyme M. Coenzyme M 7-mercaptoheptanoylthreonine-phosphate heterodisulfide + Dihydromethanophenazine <=> Coenzyme B + Coenzyme M + Methanophenazine (R04540, EC 1.8.98.1). Catalysed by heterodisulfide reductase subunit D: D3H65_13080.
- Anthraniloyl-CoA <=> 2-Methylquinolin-4-ol. Anthraniloyl-CoA + 2 Malonyl-CoA <=> 2-Methylquinolin-4-ol + 3 CO2 + 3 CoA (R12049, EC 2.3.1.-). Catalysed by acyl carrier protein: D3H65_20455.
- Indoleglycerol phosphate <=> Indole. Indoleglycerol phosphate <=> Indole + D-Glyceraldehyde 3-phosphate (R02340, EC 4.2.1.20). Catalysed by tryptophan synthase alpha chain: D3H65_32020; tryptophan synthase beta chain: trpB.
- Acetate <=> Acetyl phosphate. ATP + Acetate <=> ADP + Acetyl phosphate (R00315, EC 2.7.2.1). Catalysed by acetate kinase: D3H65_00740.
- Acetate <=> Acetyl-CoA. ATP + Acetate + CoA <=> AMP + Diphosphate + Acetyl-CoA (R00235, EC 6.2.1.1). Catalysed by acetyl-CoA synthetase: acs (D3H65_24885).
- L-Gulonate <=> L-Gulono-1,4-lactone. L-Gulono-1,4-lactone + H2O <=> L-Gulonate (R02933, EC 3.1.1.17). Catalysed by gluconolactonase: D3H65_00175, D3H65_07960, D3H65_30360.
- 5,10-Methylenetetrahydrofolate <=> 5-Methyltetrahydrofolate. 5-Methyltetrahydrofolate + NAD+ <=> 5,10-Methylenetetrahydrofolate + NADH + H+ (R07168, EC 1.5.1.54). Catalysed by methylenetetrahydrofolate reductase (NADH): metF (D3H65_24510).
- 2-Oxo-3-hydroxy-4-phosphobutanoate <=> O-Phospho-4-hydroxy-L-threonine. O-Phospho-4-hydroxy-L-threonine + 2-Oxoglutarate <=> 2-Oxo-3-hydroxy-4-phosphobutanoate + L-Glutamate (R05085, EC 2.6.1.52). Catalysed by phosphoserine aminotransferase: D3H65_21475.
- 3-Amino-2-oxopropyl phosphate <=> Pyridoxine phosphate. 3-Amino-2-oxopropyl phosphate + 1-Deoxy-D-xylulose 5-phosphate <=> Pyridoxine phosphate + Orthophosphate + 2 H2O (R05838, EC 2.6.99.2). Catalysed by pyridoxine 5-phosphate synthase: D3H65_31065.
- Pyridoxine phosphate <=> Pyridoxal phosphate. Pyridoxine phosphate + Oxygen <=> Hydrogen peroxide + Pyridoxal phosphate (R00278, EC 1.4.3.5). Catalysed by pyridoxamine 5'-phosphate oxidase: pdxH (D3H65_21405).
- D-Galactonate <=> 2-Dehydro-3-deoxy-D-galactonate. D-Galactonate <=> 2-Dehydro-3-deoxy-D-galactonate + H2O (R03033, EC 4.2.1.6). Catalysed by galactonate dehydratase: D3H65_15960.
- Thiamin monophosphate <=> Thiamine. Thiamin monophosphate + H2O <=> Thiamine + Orthophosphate (R02135, EC 3.1.3.100). Catalysed by ribosome biogenesis GTPase / thiamine phosphate phosphatase: rsgA (D3H65_20600).
- L-Tryptophan <=> Tryptamine. L-Tryptophan <=> Tryptamine + CO2 (R00685, EC 4.1.1.105, 4.1.1.28). Catalysed by aromatic-L-amino-acid/L-tryptophan decarboxylase: D3H65_24650.
- 2-trans,6-trans-Farnesal <=> Farnesoic acid. 2-trans,6-trans-Farnesal + NAD+ + H2O <=> Farnesoic acid + NADH + H+ (R08146, EC 1.2.1.3). Catalysed by aldehyde dehydrogenase (NAD+): D3H65_00675, D3H65_21635.
- Nicotinate <=> 6-Hydroxynicotinate. Nicotinate + H2O + 2 Ferricytochrome <=> 6-Hydroxynicotinate + 2 Ferrocytochrome + 2 H+ (R09473, EC 1.17.2.1). Catalysed by nicotinate dehydrogenase subunit A: D3H65_15520; nicotinate dehydrogenase subunit B: D3H65_15515.
- L-Threonine <=> 2-Oxobutanoate. L-Threonine <=> 2-Oxobutanoate + Ammonia (R00996, EC 4.3.1.19). Catalysed by threonine dehydratase: ilvA (D3H65_29050).
- (Gal)1 (GlcNAc)2 (S)1 <=> (Gal)1 (GlcNAc)1 (S)1. G13074 + H2O <=> G01391 + N-Acetyl-D-glucosamine (R07809, EC 3.2.1.52). Catalysed by hexosaminidase: D3H65_02840, D3H65_03675, D3H65_09735, D3H65_11675, D3H65_31520, D3H65_31920.
- (Gal)1 (GlcNAc)2 (S)2 <=> (Gal)1 (GlcNAc)1 (S)1. G13073 + H2O <=> G01391 + N-Acetyl-D-glucosamine 6-sulfate (R07810, EC 3.2.1.52). Catalysed by hexosaminidase: D3H65_02840, D3H65_03675, D3H65_09735, D3H65_11675, D3H65_31520, D3H65_31920.
- 7,8-Dihydroneopterin 3'-triphosphate <=> 6-Pyruvoyltetrahydropterin. 7,8-Dihydroneopterin 3'-triphosphate <=> 6-Pyruvoyltetrahydropterin + Triphosphate (R04286, EC 4.2.3.12). Catalysed by 6-pyruvoyltetrahydropterin/6-carboxytetrahydropterin synthase: queD, D3H65_29215, D3H65_29220.
- L-Tyrosine <=> Tyramine. L-Tyrosine <=> Tyramine + CO2 (R00736, EC 4.1.1.28). Catalysed by aromatic-L-amino-acid/L-tryptophan decarboxylase: D3H65_24650.
- Ammonia <=> L-Glutamine. ATP + L-Glutamate + Ammonia <=> ADP + Orthophosphate + L-Glutamine (R00253, EC 6.3.1.2). Catalysed by glutamine synthetase: D3H65_14815.
- L-Aspartate 4-semialdehyde <=> L-2,4-Diaminobutanoate. L-Glutamate + L-Aspartate 4-semialdehyde <=> 2-Oxoglutarate + L-2,4-Diaminobutanoate (R06977, EC 2.6.1.76). Catalysed by diaminobutyrate-2-oxoglutarate transaminase: D3H65_06720.
- L-Ribulose 5-phosphate <=> D-Xylulose 5-phosphate (R05850, EC 5.1.3.4). Catalysed by L-ribulose-5-phosphate 4-epimerase: D3H65_00360.
- 4'-Dephosphorylated 1-PEtN-KDO-lipid A <=> H. pylori KDO-lipid A. 4'-Dephosphorylated 1-PEtN-KDO-lipid A + H2O <=> H. pylori KDO-lipid A + (R)-3-(Tetradecanoyloxy)hexadecanoic acid (R12204, EC 3.1.1.-). Catalysed by lipid A 3-O-deacylase: D3H65_10285, D3H65_22130.
- GTP <=> (8S)-3',8-Cyclo-7,8-dihydroguanosine 5'-triphosphate. GTP + S-Adenosyl-L-methionine + Reduced acceptor <=> (8S)-3',8-Cyclo-7,8-dihydroguanosine 5'-triphosphate + 5'-Deoxyadenosine + L-Methionine + Acceptor (R09394, EC 4.1.99.22). Catalysed by GTP 3',8-cyclase: moaA (D3H65_04635).
- Precursor Z <=> Molybdopterin. Precursor Z + 2 Thiocarboxy-[sulfur-carrier protein] <=> Molybdopterin + 2 Sulfur-carrier protein (R09395, EC 2.8.1.12). Catalysed by molybdopterin synthase catalytic subunit: D3H65_04660.
- Adenylated molybdopterin <=> Molybdoenzyme molybdenum cofactor. Adenylated molybdopterin + Molybdate <=> Molybdoenzyme molybdenum cofactor + AMP + H2O (R09735, EC 2.10.1.1). Catalysed by molybdopterin molybdotransferase: D3H65_04645.
- L-Serine <=> Pyruvate. L-Serine <=> Pyruvate + Ammonia (R00220, EC 4.3.1.17, 4.3.1.19). Catalysed by L-serine dehydratase: D3H65_03395; threonine dehydratase: ilvA.
- 3-Aminopropanal <=> beta-Alanine. 3-Aminopropanal + NAD+ + H2O <=> beta-Alanine + NADH + H+ (R00904, EC 1.2.1.3). Catalysed by aldehyde dehydrogenase (NAD+): D3H65_00675, D3H65_21635.
- 8-Amino-7-(carboxyamino)nonanoate <=> Dethiobiotin. 8-Amino-7-(carboxyamino)nonanoate + ATP <=> Dethiobiotin + ADP + Orthophosphate (R12934, EC 6.3.3.3). Catalysed by dethiobiotin synthetase: bioD.
- L-Glutamate + L-Cysteine <=> gamma-L-Glutamyl-L-cysteine. ATP + L-Glutamate + L-Cysteine <=> ADP + Orthophosphate + gamma-L-Glutamyl-L-cysteine (R00894, EC 6.3.2.2). Catalysed by glutamate---cysteine ligase / carboxylate-amine ligase: D3H65_31810.
- Decaprenol phosphate + UDP-N-acetyl-D-glucosamine <=> GlcNAc-pyrophosphoryldecaprenol. UDP-N-acetyl-D-glucosamine + Decaprenol phosphate <=> UMP + GlcNAc-pyrophosphoryldecaprenol (R12075, EC 2.7.8.35). Catalysed by UDP-GlcNAc:undecaprenyl-phosphate/decaprenyl-phosphate GlcNAc-1-phosphate transferase: D3H65_25575.
- GlcNAc-pyrophosphoryldecaprenol + dTDP-L-rhamnose <=> Rhamnosyl-N-acetyl-glucosaminyl-decaprenyl diphosphate. dTDP-L-rhamnose + GlcNAc-pyrophosphoryldecaprenol <=> dTDP + Rhamnosyl-N-acetyl-glucosaminyl-decaprenyl diphosphate (R12077, EC 2.4.1.289). Catalysed by N-acetylglucosaminyl-diphospho-decaprenol L-rhamnosyltransferase: D3H65_22915.
- 1D-myo-Inositol 3-phosphate <=> myo-Inositol. 1D-myo-Inositol 3-phosphate + H2O <=> myo-Inositol + Orthophosphate (R01187, EC 3.1.3.25). Catalysed by myo-inositol-1(or 4)-monophosphatase: D3H65_23085.
- 5-Hydroxy-L-tryptophan <=> Serotonin. 5-Hydroxy-L-tryptophan <=> Serotonin + CO2 (R02701, EC 4.1.1.28). Catalysed by aromatic-L-amino-acid/L-tryptophan decarboxylase: D3H65_24650.
- 3,4-Dihydroxy-L-phenylalanine <=> Dopamine. 3,4-Dihydroxy-L-phenylalanine <=> Dopamine + CO2 (R02080, EC 4.1.1.28). Catalysed by aromatic-L-amino-acid/L-tryptophan decarboxylase: D3H65_24650.
- (S)-Malate <=> Pyruvate + CO2. (S)-Malate + NADP+ <=> Pyruvate + CO2 + NADPH + H+ (R00216, EC 1.1.1.40). Catalysed by malate dehydrogenase (oxaloacetate-decarboxylating)(NADP+): D3H65_18275.
- 1-Acyl-sn-glycerol 3-phosphate <=> Phosphatidate. Phosphatidate + CoA <=> 1-Acyl-sn-glycerol 3-phosphate + Acyl-CoA (R02241, EC 2.3.1.51). Catalysed by 1-acyl-sn-glycerol-3-phosphate acyltransferase: D3H65_08255, D3H65_11400.
- Canthaxanthin <=> Phoenicoxanthin. Canthaxanthin + 2 Reduced ferredoxin + H+ + Oxygen <=> Phoenicoxanthin + 2 Oxidized ferredoxin + H2O (R07568, EC 1.14.15.24). Catalysed by beta-carotene 3-hydroxylase: D3H65_25865.
- Phoenicoxanthin <=> Astaxanthin. Phoenicoxanthin + 2 Reduced ferredoxin + H+ + Oxygen <=> Astaxanthin + 2 Oxidized ferredoxin + H2O (R07572, EC 1.14.15.24). Catalysed by beta-carotene 3-hydroxylase: D3H65_25865.
- Prephenate <=> 3-(4-Hydroxyphenyl)pyruvate. Prephenate + NAD+ <=> 3-(4-Hydroxyphenyl)pyruvate + CO2 + NADH + H+ (R01728, EC 1.3.1.12). Catalysed by prephenate dehydrogenase: D3H65_31005.
- alpha-D-Glucose 6-phosphate <=> D-Glucose 1-phosphate. D-Glucose 1-phosphate <=> alpha-D-Glucose 6-phosphate (R00959, EC 5.4.2.2). Catalysed by phosphoglucomutase: D3H65_13015.
- Pectin <=> Pectate. Pectin + n H2O <=> n Methanol + Pectate (R02362, EC 3.1.1.11). Catalysed by pectinesterase: D3H65_07065, D3H65_17435.
- L-Arogenate <=> L-Phenylalanine. L-Arogenate <=> L-Phenylalanine + H2O + CO2 (R00691, EC 4.2.1.51). Catalysed by prephenate dehydratase: D3H65_30995.
- L-Glutamate 5-semialdehyde <=> L-Glutamate. L-Glutamate 5-semialdehyde + NADP+ + H2O <=> L-Glutamate + NADPH + H+ (R13148, EC 1.2.1.88). Catalysed by 1-pyrroline-5-carboxylate dehydrogenase: pruA (D3H65_13535).
- myo-Inositol <=> D-Glucuronate. myo-Inositol + Oxygen <=> D-Glucuronate + H2O (R01184, EC 1.13.99.1). Catalysed by inositol oxygenase: D3H65_05625.
- O-Acetyl-L-serine + Hydrogen sulfide <=> L-Cysteine. O-Acetyl-L-serine + Hydrogen sulfide <=> L-Cysteine + Acetate (R00897, EC 2.5.1.47). Catalysed by cysteine synthase: D3H65_19375.
- Hexadecanoic acid <=> Palmitoyl-CoA. ATP + Hexadecanoic acid + CoA <=> AMP + Palmitoyl-CoA + Diphosphate (R01280, EC 6.2.1.3). Catalysed by long-chain-fatty-acid---CoA ligase: D3H65_24645.
- Ubiquinone + NADH + H+ => Ubiquinol + NAD+. Ubiquinone + NADH + H+ + 4 H+ <=> Ubiquinol + NAD+ + 4 H+ (R11945, EC 7.1.1.2). Catalysed by NADH-quinone oxidoreductase subunit A: D3H65_19495; NADH-quinone oxidoreductase subunit B: D3H65_19490; NADH-quinone oxidoreductase subunit C: D3H65_19485; NADH-quinone oxidoreductase subunit D: D3H65_19480; NADH-quinone oxidoreductase subunit E: D3H65_19475; NADH-quinone oxidoreductase subunit F: nuoF (D3H65_19470); NADH-quinone oxidoreductase subunit G: D3H65_19465; NADH-quinone oxidoreductase subunit H: nuoH (D3H65_19460); NADH-quinone oxidoreductase subunit I: nuoI (D3H65_19455); NADH-quinone oxidoreductase subunit J: D3H65_19450; NADH-quinone oxidoreductase subunit K: nuoK (D3H65_19445); NADH-quinone oxidoreductase subunit L: D3H65_19440; NADH-quinone oxidoreductase subunit M: D3H65_19435; NADH-quinone oxidoreductase subunit N: D3H65_19430.
- D-Ribose 5-phosphate <=> 5-Phospho-alpha-D-ribose 1-diphosphate. ATP + D-Ribose 5-phosphate <=> AMP + 5-Phospho-alpha-D-ribose 1-diphosphate (R01049, EC 2.7.6.1). Catalysed by ribose-phosphate pyrophosphokinase: D3H65_29380.
- 2-Oxoadipate <=> Glutaryl-CoA. 2-Oxoadipate + CoA + NAD+ <=> Glutaryl-CoA + CO2 + NADH + H+ (R01933, EC 1.2.1.-). Catalysed by dihydrolipoyl dehydrogenase: lpdA; 2-oxoglutarate dehydrogenase E2 component (dihydrolipoamide succinyltransferase): D3H65_14425, D3H65_17995.
- Malonyl-[acyl-carrier protein] + Hexadecanoyl-[acp] <=> 3-Oxostearoyl-[acp]. Hexadecanoyl-[acp] + Malonyl-[acyl-carrier protein] <=> 3-Oxostearoyl-[acp] + Acyl-carrier protein + CO2 (R07762, EC 2.3.1.179). Catalysed by 3-oxoacyl-[acyl-carrier-protein] synthase II: fabF.
- 3-Oxostearoyl-[acp] <=> (3R)-3-Hydroxyoctadecanoyl-[acyl-carrier protein]. 3-Oxostearoyl-[acp] + NADPH + H+ <=> (3R)-3-Hydroxyoctadecanoyl-[acyl-carrier protein] + NADP+ (R07763, EC 1.1.1.100). Catalysed by 3-oxoacyl-[acyl-carrier protein] reductase: D3H65_00285, D3H65_19200, fabG, D3H65_30710.
- (2E)-Octadecenoyl-[acp] <=> Octadecanoyl-[acyl-carrier protein]. (2E)-Octadecenoyl-[acp] + NADH + H+ <=> Octadecanoyl-[acyl-carrier protein] + NAD+ (R07765, EC 1.3.1.9). Catalysed by enoyl-[acyl-carrier protein] reductase I: D3H65_27875.
- Retinol <=> Retinal. Retinol + NAD+ <=> Retinal + NADH + H+ (R02124, EC 1.1.1.1). Catalysed by alcohol dehydrogenase, propanol-preferring: D3H65_08720.
- Links beta-Carotene and Zeaxanthin. beta-Carotene + 4 Reduced ferredoxin + 2 H+ + 2 Oxygen <=> Zeaxanthin + 4 Oxidized ferredoxin + 2 H2O (R09747, EC 1.14.15.24). Catalysed by beta-carotene 3-hydroxylase: D3H65_25865.
- CoA <=> Acyl-carrier protein. CoA + Apo-[acyl-carrier protein] <=> Adenosine 3',5'-bisphosphate + Acyl-carrier protein (R01625, EC 2.7.8.-). Catalysed by 4'-phosphopantetheinyl transferase: D3H65_06670, D3H65_11445, D3H65_14165.
- Acyl-carrier protein <=> Pantetheine 4'-phosphate. Acyl-carrier protein + H2O <=> Pantetheine 4'-phosphate + Apo-[acyl-carrier protein] (R01623, EC 3.1.4.14). Catalysed by acyl carrier protein phosphodiesterase: D3H65_21755.
- Acetoacetyl-CoA <=> Acetoacetate. Succinyl-CoA + Acetoacetate <=> Succinate + Acetoacetyl-CoA (R00410, EC 2.8.3.5). Catalysed by 3-oxoacid CoA-transferase subunit A: D3H65_18375; 3-oxoacid CoA-transferase subunit B: D3H65_18370.
- Acetoacetyl-CoA <=> (S)-3-Hydroxybutanoyl-CoA. (S)-3-Hydroxybutanoyl-CoA + NADP+ <=> Acetoacetyl-CoA + NADPH + H+ (R01976, EC 1.1.1.157). Catalysed by 3-hydroxybutyryl-CoA dehydrogenase: D3H65_21530, D3H65_24935, D3H65_30580.
- Episterol <=> 5,7,24(28)-Ergostatrienol. Episterol + 2 Ferrocytochrome b5 + Oxygen + 2 H+ <=> 5,7,24(28)-Ergostatrienol + 2 Ferricytochrome b5 + 2 H2O (R07505). Catalysed by Delta7-sterol 5-desaturase: D3H65_06845.
- Propanoyl-CoA <=> 2-Methylacetoacetyl-CoA. Propanoyl-CoA + Acetyl-CoA <=> CoA + 2-Methylacetoacetyl-CoA (R00927, EC 2.3.1.16). Catalysed by acetyl-CoA acyltransferase: D3H65_27320.
- 2,5-Dichloro-4-oxohex-2-enedioate <=> 2,5-Dichloro-carboxymethylenebut-2-en-4-olide. 2,5-Dichloro-carboxymethylenebut-2-en-4-olide + H2O <=> 2,5-Dichloro-4-oxohex-2-enedioate (R06835, EC 3.1.1.45). Catalysed by carboxymethylenebutenolidase: D3H65_31485.
- Fumarate <=> L-Aspartate. L-Aspartate <=> Fumarate + Ammonia (R00490, EC 4.3.1.1). Catalysed by aspartate ammonia-lyase: aspA (D3H65_03085).
- L-Glutamate <=> L-Glutamine. L-Glutamine + H2O <=> L-Glutamate + Ammonia (R00256, EC 3.5.1.2, 6.3.5.5). Catalysed by carbamoyl-phosphate synthase large subunit: D3H65_16845, D3H65_20840; carbamoyl-phosphate synthase small subunit: D3H65_31345; phosphoribosylformylglycinamidine synthase subunit PurQ / glutaminase: purQ.
- 2-Oxoglutaramate <=> 2-Oxoglutarate. 2-Oxoglutaramate + H2O <=> 2-Oxoglutarate + Ammonia (R00269, EC 3.5.1.3). Catalysed by omega-amidase: D3H65_23060.
- L-Glutamate <=> D-Glutamate (R00260, EC 5.1.1.3). Catalysed by glutamate racemase: murI (D3H65_21990).
- 2-Oxoglutarate <=> L-Glutamate. 2 L-Glutamate + NADP+ <=> L-Glutamine + 2-Oxoglutarate + NADPH + H+ (R00114, EC 1.4.1.13). Catalysed by glutamate synthase (NADPH) large chain: D3H65_29075; glutamate synthase (NADPH) small chain: D3H65_29080.
- L-Glutamate <=> (S)-1-Pyrroline-5-carboxylate. (S)-1-Pyrroline-5-carboxylate + NAD+ + 2 H2O <=> L-Glutamate + NADH + H+ (R00707, EC 1.2.1.88). Catalysed by 1-pyrroline-5-carboxylate dehydrogenase: pruA.
- 2-Oxoglutarate <=> L-Glutamate. L-Glutamate + NAD+ + H2O <=> 2-Oxoglutarate + Ammonia + NADH + H+ (R00243, EC 1.4.1.3). Catalysed by glutamate dehydrogenase (NAD(P)+): D3H65_16440.
- (4R)-4-Hydroxy-2-oxoglutarate <=> L-erythro-4-Hydroxyglutamate. L-erythro-4-Hydroxyglutamate + 2-Oxoglutarate <=> (4R)-4-Hydroxy-2-oxoglutarate + L-Glutamate (R05052, EC 2.6.1.1). Catalysed by aspartate aminotransferase: D3H65_05190, D3H65_16620, D3H65_24475.
- L-erythro-4-Hydroxyglutamate <=> L-1-Pyrroline-3-hydroxy-5-carboxylate. L-1-Pyrroline-3-hydroxy-5-carboxylate + NAD+ + 2 H2O <=> L-erythro-4-Hydroxyglutamate + NADH + H+ (R04444, EC 1.2.1.88). Catalysed by 1-pyrroline-5-carboxylate dehydrogenase: pruA.
- L-erythro-4-Hydroxyglutamate <=> L-1-Pyrroline-3-hydroxy-5-carboxylate. L-1-Pyrroline-3-hydroxy-5-carboxylate + NADP+ + 2 H2O <=> L-erythro-4-Hydroxyglutamate + NADPH + H+ (R04445, EC 1.2.1.88). Catalysed by 1-pyrroline-5-carboxylate dehydrogenase: pruA.
- L-erythro-4-Hydroxyglutamate <=> L-4-Hydroxyglutamate semialdehyde. L-erythro-4-Hydroxyglutamate + NADH + H+ <=> L-4-Hydroxyglutamate semialdehyde + NAD+ + H2O (R05051, EC 1.2.1.88). Catalysed by 1-pyrroline-5-carboxylate dehydrogenase: pruA.
- Hydroxypyruvate <=> 2-Hydroxy-3-oxopropanoate (R01394, EC 5.3.1.22). Catalysed by hydroxypyruvate isomerase: D3H65_20430, D3H65_23575.
- Glycine <=> L-2-Amino-3-oxobutanoic acid. Acetyl-CoA + Glycine <=> CoA + L-2-Amino-3-oxobutanoic acid (R00371, EC 2.3.1.29). Catalysed by glycine C-acetyltransferase: kbl (D3H65_24925), D3H65_30800.
- Glycine <=> L-Threonine. L-Threonine <=> Glycine + Acetaldehyde (R00751, EC 4.1.2.48). Catalysed by threonine aldolase: D3H65_02750, D3H65_07120.
- Acetate <=> Acetyl adenylate. ATP + Acetate <=> Diphosphate + Acetyl adenylate (R00316, EC 6.2.1.1). Catalysed by acetyl-CoA synthetase: acs.
- Acetyl adenylate <=> Acetyl-CoA. Acetyl adenylate + CoA <=> AMP + Acetyl-CoA (R00236, EC 6.2.1.1). Catalysed by acetyl-CoA synthetase: acs.
- Acetaldehyde <=> Acetate. Acetaldehyde + NAD+ + H2O <=> Acetate + NADH + H+ (R00710, EC 1.2.1.3). Catalysed by aldehyde dehydrogenase (NAD+): D3H65_00675, D3H65_21635.
- alpha-D-Ribose 1,2-cyclic phosphate 5-phosphate <=> D-Ribose 1,5-bisphosphate. alpha-D-Ribose 1,2-cyclic phosphate 5-phosphate + H2O <=> D-Ribose 1,5-bisphosphate (R10205, EC 3.1.4.55). Catalysed by phosphoribosyl 1,2-cyclic phosphate phosphodiesterase: D3H65_27115.
- Acetyl phosphate <=> Acetate. Acetyl phosphate + H2O <=> Acetate + Orthophosphate (R00317, EC 3.6.1.7). Catalysed by acylphosphatase: D3H65_20025.
- Pyruvate <=> (R)-Lactate. (R)-Lactate + Acceptor <=> Pyruvate + Reduced acceptor (R00297, EC 1.1.99.6). Catalysed by D-lactate dehydrogenase: D3H65_00040.
- Pyruvate <=> (R)-Lactate. (R)-Lactate + NAD+ <=> Pyruvate + NADH + H+ (R00704, EC 1.1.1.28). Catalysed by D-lactate dehydrogenase: D3H65_22680.
- Pyruvate <=> L-Cysteine. L-Cysteine + H2O <=> Hydrogen sulfide + Pyruvate + Ammonia (R00782, EC 4.4.1.1, 4.4.1.13). Catalysed by cystathionine gamma-lyase: D3H65_21730; cysteine-S-conjugate beta-lyase: D3H65_29120.
- L-Cystine <=> Thiocysteine. L-Cystine + H2O <=> Pyruvate + Ammonia + Thiocysteine (R02408, EC 4.4.1.1, 4.4.1.13). Catalysed by cystathionine gamma-lyase: D3H65_21730; cysteine-S-conjugate beta-lyase: D3H65_29120.
- L-Cysteate <=> 3-Sulfopyruvate. L-Cysteate + 2-Oxoglutarate <=> 3-Sulfopyruvate + L-Glutamate (R02433, EC 2.6.1.1). Catalysed by aspartate aminotransferase: D3H65_05190, D3H65_16620, D3H65_24475.
- D-Alanine <=> D-Alanyl-D-alanine. ATP + 2 D-Alanine <=> ADP + Orthophosphate + D-Alanyl-D-alanine (R01150, EC 6.3.2.4). Catalysed by D-alanine-D-alanine ligase: D3H65_15115.
- 3-Sulfinylpyruvate <=> 3-Sulfino-L-alanine. 3-Sulfino-L-alanine + 2-Oxoglutarate <=> 3-Sulfinylpyruvate + L-Glutamate (R02619, EC 2.6.1.1). Catalysed by aspartate aminotransferase: D3H65_05190, D3H65_16620, D3H65_24475.
- L-Cysteine + [Enzyme]-cysteine <=> [Enzyme]-S-sulfanylcysteine. [Enzyme]-cysteine + L-Cysteine <=> [Enzyme]-S-sulfanylcysteine + L-Alanine (R07460, EC 2.8.1.7). Catalysed by cysteine desulfurase: D3H65_26500, D3H65_31420.
- Mercaptopyruvate <=> L-Cysteine. L-Cysteine + 2-Oxoglutarate <=> Mercaptopyruvate + Glutamate (R00896, EC 2.6.1.1). Catalysed by aspartate aminotransferase: D3H65_05190, D3H65_16620, D3H65_24475.
- Phosphoenolpyruvate <=> Pyruvate. Nucleoside triphosphate + Pyruvate <=> NDP + Phosphoenolpyruvate (R02320, EC 2.7.1.40). Catalysed by pyruvate kinase: pyk.
- Oxaloacetate <=> L-Aspartate. L-Aspartate + H2O + Oxygen <=> Oxaloacetate + Ammonia + Hydrogen peroxide (R00357, EC 1.4.3.16). Catalysed by L-aspartate oxidase: nadB.
- 2-Oxoglutarate <=> Succinyl-CoA. 2-Oxoglutarate + CoA + NAD+ <=> Succinyl-CoA + CO2 + NADH + H+ (R08549, EC 1.2.1.105). Catalysed by 2-oxoglutarate dehydrogenase E1 component: D3H65_18000; dihydrolipoyl dehydrogenase: lpdA; 2-oxoglutarate dehydrogenase E2 component (dihydrolipoamide succinyltransferase): D3H65_14425, D3H65_17995.
- D-Glutamate <=> D-Glutamine. D-Glutamine + H2O <=> D-Glutamate + Ammonia (R01579, EC 3.5.1.2). Catalysed by phosphoribosylformylglycinamidine synthase subunit PurQ / glutaminase: purQ.
- 2-Hydroxy-6-oxoocta-2,4,7-trienoate <=> 3-Vinylcatechol. 3-Vinylcatechol + Oxygen <=> 2-Hydroxy-6-oxoocta-2,4,7-trienoate (R05404, EC 1.13.11.2). Catalysed by catechol 2,3-dioxygenase: D3H65_13840.
- (S)-3-Hydroxyisobutyrate <=> (S)-Methylmalonate semialdehyde. (S)-3-Hydroxyisobutyrate + NAD+ <=> (S)-Methylmalonate semialdehyde + NADH + H+ (R05066, EC 1.1.1.31). Catalysed by 3-hydroxyisobutyrate dehydrogenase: D3H65_03015.
- (S)-Methylmalonate semialdehyde <=> Methylmalonate. (S)-Methylmalonate semialdehyde + NAD+ + H2O <=> Methylmalonate + NADH + H+ (R03869, EC 1.2.1.3). Catalysed by aldehyde dehydrogenase (NAD+): D3H65_00675, D3H65_21635.
- D-Phenylalanine <=> Phenylpyruvate. D-Phenylalanine + H2O + Quinone <=> Phenylpyruvate + Ammonia + Hydroquinone (R01374, EC 1.4.5.1). Catalysed by D-amino-acid dehydrogenase: D3H65_12345.
- Phenylpyruvate <=> 2-Hydroxyphenylacetate. Phenylpyruvate + Oxygen <=> 2-Hydroxyphenylacetate + CO2 (R01372, EC 1.13.11.27). Catalysed by 4-hydroxyphenylpyruvate dioxygenase: hppD.
- L-Phenylalanine <=> 2-Phenylacetamide. L-Phenylalanine + Oxygen <=> 2-Phenylacetamide + CO2 (R00698, EC 1.11.1.21). Catalysed by catalase-peroxidase: katG (D3H65_10040).
- L-Phenylalanine <=> Phenethylamine. L-Phenylalanine <=> Phenethylamine + CO2 (R00699, EC 4.1.1.28). Catalysed by aromatic-L-amino-acid/L-tryptophan decarboxylase: D3H65_24650.
- Mandelonitrile <=> Prunasin. Prunasin + H2O <=> Mandelonitrile + D-Glucose (R02558, EC 3.2.1.21). Catalysed by beta-glucosidase: D3H65_00795, D3H65_08900, D3H65_11850, bglX (D3H65_24140).
- Prunasin <=> Amygdalin. Prunasin + D-Glucose <=> Amygdalin + H2O (R02985, EC 3.2.1.21). Catalysed by beta-glucosidase: D3H65_00795, D3H65_08900, D3H65_11850, bglX.
- Isoquercitrin <=> Rutin. Rutin + H2O <=> Isoquercitrin + beta-L-Rhamnose (R13063, EC 3.2.1.40). Catalysed by alpha-L-rhamnosidase: D3H65_04920, D3H65_18430, D3H65_32445.
- Quercetin <=> Isoquercitrin. Isoquercitrin + H2O <=> Quercetin + beta-D-Glucose (R13065, EC 3.2.1.21). Catalysed by beta-glucosidase: D3H65_00795, D3H65_08900, D3H65_11850, bglX.
- 4-Coumaryl alcohol <=> p-Hydroxyphenyl lignin (R04007, EC 1.11.1.21). Catalysed by catalase-peroxidase: katG.
- Coniferyl alcohol <=> Guaiacyl lignin (R02596, EC 1.11.1.21). Catalysed by catalase-peroxidase: katG.
- Sinapyl alcohol <=> Syringyl lignin (R03919, EC 1.11.1.21). Catalysed by catalase-peroxidase: katG.
- Itaconate <=> Itaconyl-CoA. ATP + Itaconate + CoA <=> ADP + Orthophosphate + Itaconyl-CoA (R02404, EC 6.2.1.5). Catalysed by succinyl-CoA synthetase alpha subunit: D3H65_18300; succinyl-CoA synthetase beta subunit: D3H65_32105.
- Glycerone phosphate <=> Methylglyoxal. Glycerone phosphate <=> Methylglyoxal + Orthophosphate (R01016, EC 4.2.3.3). Catalysed by methylglyoxal synthase: D3H65_23265.
- D-Ribulose 5-phosphate <=> D-Ribulose. ATP + D-Ribulose <=> ADP + D-Ribulose 5-phosphate (R01526, EC 2.7.1.16, 2.7.1.47). Catalysed by L-ribulokinase: D3H65_00355; D-ribulokinase: D3H65_24010.
- GTP <=> Guanosine 3'-diphosphate 5'-triphosphate. ATP + GTP <=> AMP + Guanosine 3'-diphosphate 5'-triphosphate (R00429, EC 2.7.6.5). Catalysed by GTP diphosphokinase / guanosine-3',5'-bis(diphosphate) 3'-diphosphatase: D3H65_27180.
- Guanosine 3'-diphosphate 5'-triphosphate <=> Guanosine 3',5'-bis(diphosphate). Guanosine 3'-diphosphate 5'-triphosphate + H2O <=> Guanosine 3',5'-bis(diphosphate) + Orthophosphate (R03409, EC 3.6.1.11, 3.6.1.40). Catalysed by exopolyphosphatase / guanosine-5'-triphosphate,3'-diphosphate pyrophosphatase: D3H65_12410.
- Guanosine 3',5'-bis(diphosphate) <=> GDP. Guanosine 3',5'-bis(diphosphate) + H2O <=> GDP + Diphosphate (R00336, EC 3.1.7.2). Catalysed by GTP diphosphokinase / guanosine-3',5'-bis(diphosphate) 3'-diphosphatase: D3H65_27180; guanosine-3',5'-bis(diphosphate) 3'-pyrophosphohydrolase: D3H65_23695.
- GDP <=> GTP. GTP + Pyruvate <=> GDP + Phosphoenolpyruvate (R00430, EC 2.7.1.40). Catalysed by pyruvate kinase: pyk.
- GTP <=> 3',5'-Cyclic GMP. GTP <=> 3',5'-Cyclic GMP + Diphosphate (R00434, EC 4.6.1.1). Catalysed by adenylate cyclase: D3H65_00035, D3H65_28045; adenylate cyclase, class 2: D3H65_09700.
- Guanine <=> GMP. GMP + Diphosphate <=> Guanine + 5-Phospho-alpha-D-ribose 1-diphosphate (R01229, EC 2.4.2.8). Catalysed by hypoxanthine phosphoribosyltransferase: hpt (D3H65_27740).
- Xanthine <=> Xanthosine 5'-phosphate. Xanthosine 5'-phosphate + Diphosphate <=> Xanthine + 5-Phospho-alpha-D-ribose 1-diphosphate (R02142, EC 2.4.2.8). Catalysed by hypoxanthine phosphoribosyltransferase: hpt.
- Xanthosine 5'-phosphate <=> Xanthosine. Xanthosine 5'-phosphate + H2O <=> Xanthosine + Orthophosphate (R02719, EC 3.1.3.5). Catalysed by 5'/3'-nucleotidase: surE.
- Xanthosine <=> Xanthine. Xanthosine + Orthophosphate <=> Xanthine + alpha-D-Ribose 1-phosphate (R02297, EC 2.4.2.1). Catalysed by purine-nucleoside phosphorylase: D3H65_32115.
- dGTP <=> dGMP. dGTP + H2O <=> dGMP + Diphosphate (R01855, EC 3.6.1.-). Catalysed by XTP/dITP diphosphohydrolase: rdgB (D3H65_14720).
- dGTP <=> Deoxyguanosine. dGTP + H2O <=> Deoxyguanosine + Triphosphate (R01856, EC 3.1.5.1). Catalysed by dGTPase: dgt (D3H65_00045), D3H65_25125.
- Deoxyguanosine <=> dGMP. dGMP + H2O <=> Deoxyguanosine + Orthophosphate (R01968, EC 3.1.3.5). Catalysed by 5'/3'-nucleotidase: surE.
- Deoxyguanosine <=> Guanine. Deoxyguanosine + Orthophosphate <=> Guanine + 2-Deoxy-D-ribose 1-phosphate (R01969, EC 2.4.2.1). Catalysed by purine-nucleoside phosphorylase: D3H65_32115.
- Dihydrofolate <=> Folate. Dihydrofolate + NAD+ <=> Folate + NADH + H+ (R02235, EC 1.5.1.3). Catalysed by dihydrofolate reductase: D3H65_31615.
- Folate <=> Tetrahydrofolate. Tetrahydrofolate + 2 NAD+ <=> Folate + 2 NADH + 2 H+ (R00937, EC 1.5.1.3). Catalysed by dihydrofolate reductase: D3H65_31615.
- Tetrahydrofolate <=> 10-Formyltetrahydrofolate. 10-Formyltetrahydrofolate + H2O <=> Formate + Tetrahydrofolate (R00944, EC 3.5.1.10). Catalysed by formyltetrahydrofolate deformylase: purU (D3H65_09615).
- Folinic acid <=> 5,10-Methenyltetrahydrofolate. ATP + Folinic acid + H+ <=> ADP + Orthophosphate + 5,10-Methenyltetrahydrofolate (R02301, EC 6.3.3.2). Catalysed by 5-formyltetrahydrofolate cyclo-ligase: D3H65_13730.
- Tetrahydrofolate <=> 10-Formyltetrahydrofolate. L-Methionyl-tRNA + 10-Formyltetrahydrofolate <=> Tetrahydrofolate + N-Formylmethionyl-tRNA (R03940, EC 2.1.2.9). Catalysed by methionyl-tRNA formyltransferase: D3H65_14125, D3H65_30490.
- Tetrahydrofolate <=> 5,10-Methenyltetrahydrofolate. 5'-Phosphoribosylglycinamide + 5,10-Methenyltetrahydrofolate + H2O <=> 5'-Phosphoribosyl-N-formylglycinamide + Tetrahydrofolate (R04326, EC 2.1.2.2). Catalysed by phosphoribosylglycinamide formyltransferase 1: D3H65_22395.
- Folate <=> Tetrahydrofolate. Tetrahydrofolate + 2 NADP+ <=> Folate + 2 NADPH + 2 H+ (R00940, EC 1.5.1.3). Catalysed by dihydrofolate reductase: D3H65_31615.
- Dihydrofolate <=> Folate. Dihydrofolate + NADP+ <=> Folate + NADPH + H+ (R02236, EC 1.5.1.3). Catalysed by dihydrofolate reductase: D3H65_31615.
- L-Methionine <=> Methanethiol. O-Acetyl-L-homoserine + Methanethiol <=> L-Methionine + Acetate (R00651, EC 2.5.1.49). Catalysed by O-acetylhomoserine (thiol)-lyase: D3H65_05560.
- AMP <=> Adenine. AMP + H2O <=> Adenine + D-Ribose 5-phosphate (R00182, EC 3.2.2.4). Catalysed by AMP nucleosidase: D3H65_16490.
- Adenosine <=> Adenine. Adenosine + Orthophosphate <=> Adenine + alpha-D-Ribose 1-phosphate (R01561, EC 2.4.2.1). Catalysed by purine-nucleoside phosphorylase: D3H65_32115.
- ATP <=> 3',5'-Cyclic AMP. ATP <=> 3',5'-Cyclic AMP + Diphosphate (R00089, EC 4.6.1.1). Catalysed by adenylate cyclase: D3H65_00035, D3H65_28045; adenylate cyclase, class 2: D3H65_09700.
- 3',5'-Cyclic AMP <=> AMP. 3',5'-Cyclic AMP + H2O <=> AMP (R00191, EC 3.1.4.53). Catalysed by 3',5'-cyclic-AMP phosphodiesterase: D3H65_15625.
- dATP <=> dADP. dATP + Pyruvate <=> dADP + Phosphoenolpyruvate (R01138, EC 2.7.1.40). Catalysed by pyruvate kinase: pyk.
- dADP <=> dAMP. ATP + dAMP <=> ADP + dADP (R01547, EC 2.7.4.3). Catalysed by adenylate kinase: D3H65_24575.
- dAMP <=> Deoxyadenosine. dAMP + H2O <=> Deoxyadenosine + Orthophosphate (R02088, EC 3.1.3.5). Catalysed by 5'/3'-nucleotidase: surE.
- Deoxyadenosine <=> Deoxyinosine. Deoxyadenosine + H2O <=> Deoxyinosine + Ammonia (R02556, EC 3.5.4.4). Catalysed by adenosine deaminase: add.
- Deoxyadenosine <=> Adenine. Deoxyadenosine + Orthophosphate <=> Adenine + 2-Deoxy-D-ribose 1-phosphate (R02557, EC 2.4.2.1). Catalysed by purine-nucleoside phosphorylase: D3H65_32115.
- dAMP <=> Deoxyadenosine. ATP + Deoxyadenosine <=> ADP + dAMP (R02089, EC 2.7.1.76). Catalysed by deoxyadenosine/deoxycytidine kinase: D3H65_27910.
- Methanethiol <=> Dimethyl sulfide. S-Adenosyl-L-methionine + Methanethiol <=> S-Adenosyl-L-homocysteine + Dimethyl sulfide (R11546, EC 2.1.1.334). Catalysed by methanethiol S-methyltransferase: D3H65_19065.
- L-Methionine <=> Methanethiol. L-Methionine + H2O <=> Methanethiol + Ammonia + 2-Oxobutanoate (R00654, EC 4.4.1.11). Catalysed by methionine-gamma-lyase: D3H65_29245.
- L-Methionine <=> L-Methionine S-oxide. L-Methionine + Thioredoxin disulfide + H2O <=> L-Methionine S-oxide + Thioredoxin (R02025, EC 1.8.4.14). Catalysed by L-methionine (R)-S-oxide reductase: D3H65_23005.
- Cob(I)yrinate a,c diamide <=> Adenosyl cobyrinate a,c diamide. Cob(I)yrinate a,c diamide + ATP <=> Adenosyl cobyrinate a,c diamide + Triphosphate (R05220, EC 2.5.1.17). Catalysed by cob(I)alamin adenosyltransferase: D3H65_27890.
- Hypoxanthine <=> Adenine. Adenine + H2O <=> Hypoxanthine + Ammonia (R01244, EC 3.5.4.2). Catalysed by adenine deaminase: ade (D3H65_19725).
- Hypoxanthine <=> Deoxyinosine. Deoxyinosine + Orthophosphate <=> Hypoxanthine + 2-Deoxy-D-ribose 1-phosphate (R02748, EC 2.4.2.1). Catalysed by purine-nucleoside phosphorylase: D3H65_32115.
- IMP <=> Hypoxanthine. IMP + Diphosphate <=> Hypoxanthine + 5-Phospho-alpha-D-ribose 1-diphosphate (R01132, EC 2.4.2.8). Catalysed by hypoxanthine phosphoribosyltransferase: hpt.
- Dimethylallyl diphosphate <=> tRNA containing 6-isopentenyladenosine. Dimethylallyl diphosphate + tRNA adenine <=> Diphosphate + tRNA containing 6-isopentenyladenosine (R01122, EC 2.5.1.75). Catalysed by tRNA dimethylallyltransferase: miaA (D3H65_30445).
- 3-Methyl-2-oxobutanoic acid <=> [Dihydrolipoyllysine-residue (2-methylpropanoyl)transferase] S-(2-methylpropanoyl)dihydrolipoyllysine. 3-Methyl-2-oxobutanoic acid + Enzyme N6-(lipoyl)lysine <=> [Dihydrolipoyllysine-residue (2-methylpropanoyl)transferase] S-(2-methylpropanoyl)dihydrolipoyllysine + CO2 (R01701, EC 1.2.4.4). Catalysed by 2-oxoisovalerate dehydrogenase E1 component: D3H65_22495, D3H65_29400.

The pathway described above: Metabolic pathways - Paraflavitalea soli
KEGG pathway pseg01100
